# Fatty acid metabolism - Berryella intestinalis
KEGG pathway cbac01212
Organism: Berryella intestinalis (Prokaryotes > Bacteria > Actinomycetota > Berryella)
Derived from the reference map by orthology, which does not show that the pathway is active here.
Only part of this genome's gene assignments is listed here.
Class: Pathway map

Fatty acid biosynthesis, elongation (module M00083, complete in this genome):
1. Acetyl-[acyl-carrier protein] + Malonyl-[acyl-carrier protein] => Acetoacetyl-[acp]. Acetyl-[acyl-carrier protein] + Malonyl-[acyl-carrier protein] <=> Acetoacetyl-[acp] + CO2 + Acyl-carrier protein (R04355, EC 2.3.1.179). Catalysed by 3-oxoacyl-[acyl-carrier-protein] synthase II: JI75_05280.
2. Acetoacetyl-[acp] => (3R)-3-Hydroxybutanoyl-[acyl-carrier protein]. (3R)-3-Hydroxybutanoyl-[acyl-carrier protein] + NADP+ <=> Acetoacetyl-[acp] + NADPH + H+ (R04533, EC 1.1.1.100). Catalysed by 3-oxoacyl-[acyl-carrier protein] reductase: JI75_05285.
3. (3R)-3-Hydroxybutanoyl-[acyl-carrier protein] => But-2-enoyl-[acyl-carrier protein]. (3R)-3-Hydroxybutanoyl-[acyl-carrier protein] <=> But-2-enoyl-[acyl-carrier protein] + H2O (R04428, EC 4.2.1.59). Catalysed by 3-hydroxyacyl-[acyl-carrier-protein] dehydratase: JI75_05275.
4. But-2-enoyl-[acyl-carrier protein] => Butyryl-[acp]. Butyryl-[acp] + NAD+ <=> But-2-enoyl-[acyl-carrier protein] + NADH + H+ (R04429, EC 1.3.1.9). Catalysed by enoyl-[acyl-carrier protein] reductase II: JI75_05295.
5. Butyryl-[acp] + Malonyl-[acyl-carrier protein] => 3-Oxohexanoyl-[acp]. Butyryl-[acp] + Malonyl-[acyl-carrier protein] <=> 3-Oxohexanoyl-[acp] + CO2 + Acyl-carrier protein (R04952, EC 2.3.1.179). Catalysed by 3-oxoacyl-[acyl-carrier-protein] synthase II: JI75_05280.
6. 3-Oxohexanoyl-[acp] => (3R)-3-Hydroxyhexanoyl-[acyl-carrier protein]. (3R)-3-Hydroxyhexanoyl-[acyl-carrier protein] + NADP+ <=> 3-Oxohexanoyl-[acp] + NADPH + H+ (R04953, EC 1.1.1.100). Catalysed by 3-oxoacyl-[acyl-carrier protein] reductase: JI75_05285.
7. (3R)-3-Hydroxyhexanoyl-[acyl-carrier protein] => trans-Hex-2-enoyl-[acp]. (3R)-3-Hydroxyhexanoyl-[acyl-carrier protein] <=> trans-Hex-2-enoyl-[acp] + H2O (R04954, EC 4.2.1.59). Catalysed by 3-hydroxyacyl-[acyl-carrier-protein] dehydratase: JI75_05275.
8. trans-Hex-2-enoyl-[acp] => Hexanoyl-[acp]. Hexanoyl-[acp] + NAD+ <=> trans-Hex-2-enoyl-[acp] + NADH + H+ (R04955, EC 1.3.1.9). Catalysed by enoyl-[acyl-carrier protein] reductase II: JI75_05295.
9. Hexanoyl-[acp] + Malonyl-[acyl-carrier protein] => 3-Oxooctanoyl-[acp]. Hexanoyl-[acp] + Malonyl-[acyl-carrier protein] <=> 3-Oxooctanoyl-[acp] + CO2 + Acyl-carrier protein (R04957, EC 2.3.1.179). Catalysed by 3-oxoacyl-[acyl-carrier-protein] synthase II: JI75_05280.
10. 3-Oxooctanoyl-[acp] => (3R)-3-Hydroxyoctanoyl-[acyl-carrier protein]. (3R)-3-Hydroxyoctanoyl-[acyl-carrier protein] + NADP+ <=> 3-Oxooctanoyl-[acp] + NADPH + H+ (R04536, EC 1.1.1.100). Catalysed by 3-oxoacyl-[acyl-carrier protein] reductase: JI75_05285.
11. (3R)-3-Hydroxyoctanoyl-[acyl-carrier protein] => trans-Oct-2-enoyl-[acp]. (3R)-3-Hydroxyoctanoyl-[acyl-carrier protein] <=> trans-Oct-2-enoyl-[acp] + H2O (R04537, EC 4.2.1.59). Catalysed by 3-hydroxyacyl-[acyl-carrier-protein] dehydratase: JI75_05275.
12. trans-Oct-2-enoyl-[acp] => Octanoyl-[acp]. Octanoyl-[acp] + NAD+ <=> trans-Oct-2-enoyl-[acp] + NADH + H+ (R04958, EC 1.3.1.9). Catalysed by enoyl-[acyl-carrier protein] reductase II: JI75_05295.
13. Octanoyl-[acp] + Malonyl-[acyl-carrier protein] => 3-Oxodecanoyl-[acp]. Octanoyl-[acp] + Malonyl-[acyl-carrier protein] <=> 3-Oxodecanoyl-[acp] + CO2 + Acyl-carrier protein (R04960, EC 2.3.1.179). Catalysed by 3-oxoacyl-[acyl-carrier-protein] synthase II: JI75_05280.
14. 3-Oxodecanoyl-[acp] => (3R)-3-Hydroxydecanoyl-[acyl-carrier protein]. (3R)-3-Hydroxydecanoyl-[acyl-carrier protein] + NADP+ <=> 3-Oxodecanoyl-[acp] + NADPH (R04534, EC 1.1.1.100). Catalysed by 3-oxoacyl-[acyl-carrier protein] reductase: JI75_05285.
15. (3R)-3-Hydroxydecanoyl-[acyl-carrier protein] => trans-Dec-2-enoyl-[acp]. (3R)-3-Hydroxydecanoyl-[acyl-carrier protein] <=> trans-Dec-2-enoyl-[acp] + H2O (R04535, EC 4.2.1.59). Catalysed by 3-hydroxyacyl-[acyl-carrier-protein] dehydratase: JI75_05275.
16. trans-Dec-2-enoyl-[acp] => Decanoyl-[acp]. Decanoyl-[acp] + NAD+ <=> trans-Dec-2-enoyl-[acp] + NADH + H+ (R04961, EC 1.3.1.9). Catalysed by enoyl-[acyl-carrier protein] reductase II: JI75_05295.
17. Decanoyl-[acp] + Malonyl-[acyl-carrier protein] => 3-Oxododecanoyl-[acp]. Decanoyl-[acp] + Malonyl-[acyl-carrier protein] <=> 3-Oxododecanoyl-[acp] + CO2 + Acyl-carrier protein (R04963, EC 2.3.1.179). Catalysed by 3-oxoacyl-[acyl-carrier-protein] synthase II: JI75_05280.
18. 3-Oxododecanoyl-[acp] => (3R)-3-Hydroxydodecanoyl-[acyl-carrier protein]. (3R)-3-Hydroxydodecanoyl-[acyl-carrier protein] + NADP+ <=> 3-Oxododecanoyl-[acp] + NADPH + H+ (R04964, EC 1.1.1.100). Catalysed by 3-oxoacyl-[acyl-carrier protein] reductase: JI75_05285.
19. (3R)-3-Hydroxydodecanoyl-[acyl-carrier protein] => trans-Dodec-2-enoyl-[acp]. (3R)-3-Hydroxydodecanoyl-[acyl-carrier protein] <=> trans-Dodec-2-enoyl-[acp] + H2O (R04965, EC 4.2.1.59). Catalysed by 3-hydroxyacyl-[acyl-carrier-protein] dehydratase: JI75_05275.
20. trans-Dodec-2-enoyl-[acp] => Dodecanoyl-[acyl-carrier protein]. Dodecanoyl-[acyl-carrier protein] + NAD+ <=> trans-Dodec-2-enoyl-[acp] + NADH + H+ (R04724, EC 1.3.1.9). Catalysed by enoyl-[acyl-carrier protein] reductase II: JI75_05295.
21. Dodecanoyl-[acyl-carrier protein] + Malonyl-[acyl-carrier protein] => 3-Oxotetradecanoyl-[acp]. Dodecanoyl-[acyl-carrier protein] + Malonyl-[acyl-carrier protein] <=> 3-Oxotetradecanoyl-[acp] + CO2 + Acyl-carrier protein (R04726, EC 2.3.1.179). Catalysed by 3-oxoacyl-[acyl-carrier-protein] synthase II: JI75_05280.
22. 3-Oxotetradecanoyl-[acp] => (3R)-3-Hydroxytetradecanoyl-[acyl-carrier protein]. (3R)-3-Hydroxytetradecanoyl-[acyl-carrier protein] + NADP+ <=> 3-Oxotetradecanoyl-[acp] + NADPH + H+ (R04566, EC 1.1.1.100). Catalysed by 3-oxoacyl-[acyl-carrier protein] reductase: JI75_05285.
23. (3R)-3-Hydroxytetradecanoyl-[acyl-carrier protein] => trans-Tetradec-2-enoyl-[acp]. (3R)-3-Hydroxytetradecanoyl-[acyl-carrier protein] <=> trans-Tetradec-2-enoyl-[acp] + H2O (R04568, EC 4.2.1.59). Catalysed by 3-hydroxyacyl-[acyl-carrier-protein] dehydratase: JI75_05275.
24. trans-Tetradec-2-enoyl-[acp] => Tetradecanoyl-[acp]. Tetradecanoyl-[acp] + NAD+ <=> trans-Tetradec-2-enoyl-[acp] + NADH + H+ (R04966, EC 1.3.1.9). Catalysed by enoyl-[acyl-carrier protein] reductase II: JI75_05295.
25. Tetradecanoyl-[acp] + Malonyl-[acyl-carrier protein] => 3-Oxohexadecanoyl-[acp]. Tetradecanoyl-[acp] + Malonyl-[acyl-carrier protein] <=> 3-Oxohexadecanoyl-[acp] + CO2 + Acyl-carrier protein (R04968, EC 2.3.1.179). Catalysed by 3-oxoacyl-[acyl-carrier-protein] synthase II: JI75_05280.
26. 3-Oxohexadecanoyl-[acp] => (3R)-3-Hydroxypalmitoyl-[acyl-carrier protein]. (3R)-3-Hydroxypalmitoyl-[acyl-carrier protein] + NADP+ <=> 3-Oxohexadecanoyl-[acp] + NADPH + H+ (R04543, EC 1.1.1.100). Catalysed by 3-oxoacyl-[acyl-carrier protein] reductase: JI75_05285.
27. (3R)-3-Hydroxypalmitoyl-[acyl-carrier protein] => trans-Hexadec-2-enoyl-[acp]. (3R)-3-Hydroxypalmitoyl-[acyl-carrier protein] <=> trans-Hexadec-2-enoyl-[acp] + H2O (R04544, EC 4.2.1.59). Catalysed by 3-hydroxyacyl-[acyl-carrier-protein] dehydratase: JI75_05275.
28. trans-Hexadec-2-enoyl-[acp] => Hexadecanoyl-[acp]. Hexadecanoyl-[acp] + NAD+ <=> trans-Hexadec-2-enoyl-[acp] + NADH + H+ (R04969, EC 1.3.1.9). Catalysed by enoyl-[acyl-carrier protein] reductase II: JI75_05295.

Fatty acid biosynthesis, initiation (module M00082, partly present):
1. Acetyl-CoA => Malonyl-CoA. ATP + Acetyl-CoA + HCO3- <=> ADP + Orthophosphate + Malonyl-CoA (R00742, EC 6.4.1.2). Catalysed by acetyl-CoA carboxylase biotin carboxyl carrier protein: JI75_06970.
2. Malonyl-CoA => Malonyl-[acyl-carrier protein]. Malonyl-CoA + Acyl-carrier protein <=> CoA + Malonyl-[acyl-carrier protein] (R01626, EC 2.3.1.39). Catalysed by [acyl-carrier-protein] S-malonyltransferase: JI75_05290.
3. From the substrate of step 1: Acetyl-CoA => Acetyl-[acyl-carrier protein]. Reaction R01624.
4. Acetyl-[acyl-carrier protein] + Malonyl-[acyl-carrier protein] => Acetoacetyl-[acp]. Reaction R04355 (JI75_05280), as in step 1 of module M00083.
- Alternative to steps 3-4: Acetyl-CoA + Malonyl-[acyl-carrier protein] => Acetoacetyl-[acp]. Acetyl-CoA + Malonyl-[acyl-carrier protein] <=> Acetoacetyl-[acp] + CoA + CO2 (R10707, EC 2.3.1.180). Catalysed by 3-oxoacyl-[acyl-carrier-protein] synthase III: JI75_05310.

Further reactions:
- Hexadecanoyl-[acp] => 3-Oxostearoyl-[acp]. Hexadecanoyl-[acp] + Malonyl-[acyl-carrier protein] <=> 3-Oxostearoyl-[acp] + Acyl-carrier protein + CO2 (R07762, EC 2.3.1.179). Catalysed by 3-oxoacyl-[acyl-carrier-protein] synthase II: JI75_05280.
- 3-Oxostearoyl-[acp] => (3R)-3-Hydroxyoctadecanoyl-[acyl-carrier protein]. 3-Oxostearoyl-[acp] + NADPH + H+ <=> (3R)-3-Hydroxyoctadecanoyl-[acyl-carrier protein] + NADP+ (R07763, EC 1.1.1.100). Catalysed by 3-oxoacyl-[acyl-carrier protein] reductase: JI75_05285.
- (3R)-3-Hydroxyoctadecanoyl-[acyl-carrier protein] => (2E)-Octadecenoyl-[acp]. (3R)-3-Hydroxyoctadecanoyl-[acyl-carrier protein] <=> (2E)-Octadecenoyl-[acp] + H2O (R07764, EC 2.3.1.-, 4.2.1.-). Catalysed by 3-hydroxyacyl-[acyl-carrier-protein] dehydratase: JI75_05275.
- (2E)-Octadecenoyl-[acp] => Octadecanoyl-[acyl-carrier protein]. (2E)-Octadecenoyl-[acp] + NADH + H+ <=> Octadecanoyl-[acyl-carrier protein] + NAD+ (R07765, EC 1.3.1.9). Catalysed by enoyl-[acyl-carrier protein] reductase II: JI75_05295.

Modules complete in this genome:
- Fatty acid biosynthesis, elongation (M00083)
